Histidine Biosynthesis in Shewanella amazonensis SB2B
Subsystem of Shewanella_amazonensis_SB2B_SEED_model (yw595/SEED), a genome-scale metabolic model of Shewanella amazonensis SB2B. It holds 9 reactions and 7 genes.

- H2O + L-histidinol-phosphate -> Phosphate + H+ + L-Histidinol in the cytosol. L-Histidinol-phosphate phosphohydrolase (EC 3.1.3.15), encoded by peg.1826.
- NAD + L-Histidinol <-> NADH + H+ + L-Histidinal in the cytosol. L-Histidinol:NAD+ oxidoreductase (EC 1.1.1.23), encoded by peg.1824.
- H2O + NAD + L-Histidinal <-> NADH + 2 H+ + L-Histidine in the cytosol. L-Histidinal:NAD+ oxidoreductase (EC 1.1.1.23), encoded by peg.1824.
- 2-Oxoglutarate + L-histidinol-phosphate <-> L-Glutamate + imidazole acetol-phosphate in the cytosol. 5-Amino-2-oxopentanoate:2-oxoglutarate aminotransferase (EC 2.6.1.9), encoded by peg.1825.
- ATP + PRPP -> PPi + Phosphoribosyl-ATP in the cytosol. 1-(5-Phospho-D-ribosyl)-ATP:pyrophosphate phosphoribosyl-transferase (EC 2.4.2.17), encoded by peg.1823.
- H2O + Phosphoribosyl-ATP -> PPi + Phosphoribosyl-AMP in the cytosol. Phosphoribosyl-ATP pyrophosphohydrolase (EC 3.6.1.31), encoded by peg.1830.
- H2O + Phosphoribosyl-AMP <-> phosphoribosylformiminoaicar-phosphate in the cytosol. 1-(5-phospho-D-ribosyl)-AMP 1,6-hydrolase (EC 3.5.4.19), encoded by peg.1830.
- L-Glutamine + phosphoribulosylformimino-AICAR-phosphate -> L-Glutamate + H+ + D-erythro-imidazol-glycerol-phosphate + AICAR in the cytosol. Imidazole-glycerol-3-phosphate synthase (EC 2.4.2.-, 4.1.3.-, 4.3.2.10), encoded by peg.1827 and peg.1829.
- D-erythro-imidazol-glycerol-phosphate -> H2O + imidazole acetol-phosphate in the cytosol. D-erythro-1-(Imidazol-4-yl)glycerol 3-phosphate hydro-lyase (EC 4.2.1.19), encoded by peg.1826.

Genes: peg.1826, peg.1824, peg.1830, peg.1825, peg.1823, peg.1827, peg.1829